# Cardiolipin Biosynthesis CL(i-12:0/a-13:0/i-14:0/i-24:0)[rac] (SMP0357060)

Organism: Homo sapiens
Category: Metabolite Pathway / Metabolic

## Reactions among these elements
1. Dihydroxyacetone phosphate + NADH => Glycerol 3-phosphate + NAD; enzyme: Glycerol-3-phosphate dehydrogenase [NAD(+)], cytoplasmic (GPD1)
2. Isododecanoyl-CoA + Glycerol 3-phosphate => Coenzyme A + LysoPA(i-12:0/0:0); enzyme: Glycerol-3-phosphate acyltransferase (GPAM)
3. LysoPA(i-12:0/0:0) + Anteisotridecanoyl-CoA => PA(i-12:0/a-13:0) + Coenzyme A; enzyme: 1-Acyl-sn-glycerol-3-phosphate acyltransferase epsilon (AGPAT5)
4. Cytidine triphosphate + PA(i-12:0/a-13:0) => Pyrophosphate + CDP-DG(i-12:0/a-13:0); enzyme: Phosphatidate cytidylyltransferase 2 (CDS2)
5. CDP-DG(i-12:0/a-13:0) + Glycerol 3-phosphate => PGP(i-12:0/a-13:0) + Cytidine monophosphate; enzyme: CDP-diacylglycerol--glycerol-3-phosphate 3-phosphatidyltransferase, mitochondrial (PGS1)

## Proteins
Glycerol-3-phosphate dehydrogenase [NAD(+)], cytoplasmic (GPD1, P21695); 1-Acyl-sn-glycerol-3-phosphate acyltransferase epsilon (AGPAT5, Q9NUQ2); Phosphatidate cytidylyltransferase 2 (CDS2, O95674); CDP-diacylglycerol--glycerol-3-phosphate 3-phosphatidyltransferase, mitochondrial (PGS1, Q32NB8); Phosphatidylglycerophosphatase and protein-tyrosine phosphatase 1 (PTPMT1, Q8WUK0); Cardiolipin synthase (CRLS1, Q9UJA2); Glycerol-3-phosphate acyltransferase

## Genes in the diagram
GPAM

## Metabolites
Anteisotridecanoyl-CoA; CDP-DG(i-12:0/a-13:0); CDP-DG(i-14:0/i-24:0); Coenzyme A; Cytidine monophosphate; Cytidine triphosphate; Dihydroxyacetone phosphate; Glycerol 3-phosphate; Hydrogen Ion; Isododecanoyl-CoA; LysoPA(i-12:0/0:0); NAD; NADH; PA(i-12:0/a-13:0); PG(16:0/16:0); PGP(i-12:0/a-13:0); Phosphate; Pyrophosphate; Water

## Description
Cardiolipin (CL) is an important component of the inner mitochondrial membrane where it constitutes about 20% of the total lipid composition. It is essential for the optimal function of numerous enzymes that are involved in mitochondrial energy metabolism (Wikipedia). Cardiolipin biosynthesis occurs mainly in the mitochondria, but there also exists an alternative synthesis route for CDP-diacylglycerol that takes place in the endoplasmic reticulum. This second route may supplement this pathway. All membrane-localized enzymes are coloured dark green in the image. First, dihydroxyacetone phosphate (or glycerone phosphate) from glycolysis is used by the cytosolic enzyme glycerol-3-phosphate dehydrogenase [NAD(+)] to synthesize sn-glycerol 3-phosphate. Second, the mitochondrial outer membrane enzyme glycerol-3-phosphate acyltransferase esterifies an acyl-group to the sn-1 position of sn-glycerol 3-phosphate to form 1-acyl-sn-glycerol 3-phosphate (lysophosphatidic acid or LPA). Third, the enzyme 1-acyl-sn-glycerol-3-phosphate acyltransferase converts LPA into phosphatidic acid (PA or 1,2-diacyl-sn-glycerol 3-phosphate) by esterifying an acyl-group to the sn-2 position of the glycerol backbone. PA is then transferred to the inner mitochondrial membrane to continue cardiolipin synthesis. Fourth, magnesium-dependent phosphatidate cytidylyltransferase catalyzes the conversion of PA into CDP-diacylglycerol. Fifth, CDP-diacylglycerol--glycerol-3-phosphate 3-phosphatidyltransferase synthesizes phosphatidylglycerophosphate (PGP). Sixth, phosphatidylglycerophosphatase and protein-tyrosine phosphatase dephosphorylates PGP to form phosphatidylglycerol (PG). Last, cardiolipin synthase catalyzes the synthesis of cardiolipin by transferring a phosphatidyl group from a second CDP-diacylglycerol to PG. It requires a divalent metal cation cofactor.

## References
PMID 16678169, PMID 21173190, PMID 22409430, PMID 16460752, PMID 24549054, PMID 7772607, PMID 14702039, PMID 17974005